# Cardiolipin Biosynthesis CL(8:0/i-12:0/i-12:0/22:0) (PW380847)

Organism: Homo sapiens
Category: Metabolic

## Reactions among these elements
1. Dihydroxyacetone phosphate + NADH => Glycerol 3-phosphate + NAD; catalysed by Glycerol-3-phosphate dehydrogenase [NAD(+)], cytoplasmic (GPD1)
2. Octanoyl-CoA + Glycerol 3-phosphate => Coenzyme A + LysoPA(8:0/0:0); catalysed by Glycerol-3-phosphate acyltransferase (GPAM)
3. LysoPA(8:0/0:0) + Isododecanoyl-CoA => Coenzyme A + PA(8:0/i-12:0); catalysed by 1-Acyl-sn-glycerol-3-phosphate acyltransferase epsilon

## Proteins
Glycerol-3-phosphate dehydrogenase [NAD(+)], cytoplasmic (GPD1, P21695); 1-Acyl-sn-glycerol-3-phosphate acyltransferase epsilon (AGPAT5, Q9NUQ2); Phosphatidate cytidylyltransferase 2 (CDS2, O95674); CDP-diacylglycerol--glycerol-3-phosphate 3-phosphatidyltransferase, mitochondrial (PGS1, Q32NB8); Phosphatidylglycerophosphatase and protein-tyrosine phosphatase 1 (PTPMT1, Q8WUK0); Cardiolipin synthase (CRLS1, Q9UJA2); Glycerol-3-phosphate acyltransferase

## Genes in the diagram
GPAM

## Metabolites
Coenzyme A; Cytidine monophosphate; Cytidine triphosphate; Dihydroxyacetone phosphate; Glycerol 3-phosphate; Hydrogen Ion; Isododecanoyl-CoA; LysoPA(8:0/0:0); NAD; NADH; Octanoyl-CoA; PA(8:0/i-12:0); PG(16:0/16:0); Phosphate; Pyrophosphate; Water

## Summary
Cardiolipin (CL) is an important component of the inner mitochondrial membrane where it constitutes about 20% of the total lipid composition. It is essential for the optimal function of numerous enzymes that are involved in mitochondrial energy metabolism (Wikipedia). Cardiolipin biosynthesis occurs mainly in the mitochondria, but there also exists an alternative synthesis route for CDP-diacylglycerol that takes place in the endoplasmic reticulum. This second route may supplement this pathway. All membrane-localized enzymes are coloured dark green in the image. First, dihydroxyacetone phosphate (or glycerone phosphate) from glycolysis is used by the cytosolic enzyme glycerol-3-phosphate dehydrogenase [NAD(+)] to synthesize sn-glycerol 3-phosphate. Second, the mitochondrial outer membrane enzyme glycerol-3-phosphate acyltransferase esterifies an acyl-group to the sn-1 position of sn-glycerol 3-phosphate to form 1-acyl-sn-glycerol 3-phosphate (lysophosphatidic acid or LPA). Third, the enzyme 1-acyl-sn-glycerol-3-phosphate acyltransferase converts LPA into phosphatidic acid (PA or 1,2-diacyl-sn-glycerol 3-phosphate) by esterifying an acyl-group to the sn-2 position of the glycerol backbone. PA is then transferred to the inner mitochondrial membrane to continue cardiolipin synthesis. Fourth, magnesium-dependent phosphatidate cytidylyltransferase catalyzes the conversion of PA into CDP-diacylglycerol. Fifth, CDP-diacylglycerol--glycerol-3-phosphate 3-phosphatidyltransferase synthesizes phosphatidylglycerophosphate (PGP). Sixth, phosphatidylglycerophosphatase and protein-tyrosine phosphatase dephosphorylates PGP to form phosphatidylglycerol (PG). Last, cardiolipin synthase catalyzes the synthesis of cardiolipin by transferring a phosphatidyl group from a second CDP-diacylglycerol to PG. It requires a divalent metal cation cofactor.

## References
PMID 16678169, PMID 21173190, PMID 22409430, PMID 16460752